Thiamine metabolism - Helicobacter pylori F57
KEGG pathway hex00730
Organism: Helicobacter pylori F57 (Prokaryotes > Bacteria > Campylobacterota > Helicobacter)
Projected from a reference pathway through KEGG orthologs, so not all of it need apply to this organism.
Class: Metabolism > Metabolism of cofactors and vitamins

## Thiamine salvage pathway, HMP/HET => TMP (module M00899, complete in this genome)
Step 1: 5-(2-Hydroxyethyl)-4-methylthiazole => 4-Methyl-5-(2-phosphooxyethyl)thiazole. ATP + 5-(2-Hydroxyethyl)-4-methylthiazole <=> ADP + 4-Methyl-5-(2-phosphooxyethyl)thiazole (R04448, EC 2.7.1.50). Catalysed by hydroxyethylthiazole kinase: thiM (HPF57_0867).
Step 2: New starting compound: 4-Amino-5-hydroxymethyl-2-methylpyrimidine => 4-Amino-2-methyl-5-(phosphooxymethyl)pyrimidine. ATP + 4-Amino-5-hydroxymethyl-2-methylpyrimidine <=> ADP + 4-Amino-2-methyl-5-(phosphooxymethyl)pyrimidine (R03471, EC 2.7.1.49). Catalysed by hydroxymethylpyrimidine/phosphomethylpyrimidine kinase: thiD (HPF57_0866).
Step 3: 4-Amino-2-methyl-5-(phosphooxymethyl)pyrimidine => 4-Amino-5-hydroxymethyl-2-methylpyrimidine diphosphate. ATP + 4-Amino-2-methyl-5-(phosphooxymethyl)pyrimidine <=> ADP + 4-Amino-5-hydroxymethyl-2-methylpyrimidine diphosphate (R04509, EC 2.7.4.7). Catalysed by hydroxymethylpyrimidine/phosphomethylpyrimidine kinase: thiD.
Step 4: 4-Amino-5-hydroxymethyl-2-methylpyrimidine diphosphate + 4-Methyl-5-(2-phosphooxyethyl)thiazole => Thiamin monophosphate. 4-Amino-5-hydroxymethyl-2-methylpyrimidine diphosphate + 4-Methyl-5-(2-phosphooxyethyl)thiazole <=> Diphosphate + Thiamin monophosphate (R03223, EC 2.5.1.3). Catalysed by thiamine-phosphate pyrophosphorylase: thiE (HPF57_0865).

## Further reactions
4-Amino-5-hydroxymethyl-2-methylpyrimidine diphosphate + 2-(2-Carboxy-4-methylthiazol-5-yl)ethyl phosphate => Thiamin monophosphate. 4-Amino-5-hydroxymethyl-2-methylpyrimidine diphosphate + 2-(2-Carboxy-4-methylthiazol-5-yl)ethyl phosphate <=> Thiamin monophosphate + Diphosphate + CO2 (R10712, EC 2.5.1.3). Catalysed by thiamine-phosphate pyrophosphorylase: thiE.
Thiamine => Thiamin diphosphate. ATP + Thiamine <=> AMP + Thiamin diphosphate (R00619, EC 2.7.6.2). Catalysed by thiamine pyrophosphokinase: HPF57_1247.
Thiamin diphosphate => Thiamin triphosphate. Thiamin diphosphate + ADP <=> Thiamin triphosphate + AMP (R11319, EC 2.7.4.3). Catalysed by adenylate kinase: adk (HPF57_0641).
Thiamine => 4-Amino-5-hydroxymethyl-2-methylpyrimidine + 5-(2-Hydroxyethyl)-4-methylthiazole. Thiamine + H2O <=> 4-Amino-5-hydroxymethyl-2-methylpyrimidine + 5-(2-Hydroxyethyl)-4-methylthiazole + H+ (R02133, EC 3.5.99.2). Catalysed by thiaminase (transcriptional activator TenA): HPF57_1245.
4-Amino-5-aminomethyl-2-methylpyrimidine => 4-Amino-5-hydroxymethyl-2-methylpyrimidine. 4-Amino-5-aminomethyl-2-methylpyrimidine + H2O <=> 4-Amino-5-hydroxymethyl-2-methylpyrimidine + Ammonia (R09993, EC 3.5.99.2). Catalysed by thiaminase (transcriptional activator TenA): HPF57_1245.
D-Glyceraldehyde 3-phosphate + Pyruvate => 1-Deoxy-D-xylulose 5-phosphate. Pyruvate + D-Glyceraldehyde 3-phosphate <=> 1-Deoxy-D-xylulose 5-phosphate + CO2 (R05636, EC 2.2.1.7). Catalysed by 1-deoxy-D-xylulose-5-phosphate synthase: dxs (HPF57_0404).
[Enzyme]-cysteine + L-Cysteine => [Enzyme]-S-sulfanylcysteine. [Enzyme]-cysteine + L-Cysteine <=> [Enzyme]-S-sulfanylcysteine + L-Alanine (R07460, EC 2.8.1.7). Catalysed by cysteine desulfurase: nifS (HPF57_0240).

## Modules complete in this genome
Thiamine salvage pathway, HMP/HET => TMP (M00899)
